# Fatty acid biosynthesis - Escherichia coli W
KEGG pathway ell00061
Organism: Escherichia coli W (Prokaryotes > Bacteria > Enterobacteria > Escherichia)
Genes are placed on KEGG's reference pathway by orthology. The organism may not use every step.
Class: Metabolism > Lipid metabolism

Fatty acid biosynthesis, elongation (module M00083, complete in this genome)
1. Acetyl-[acyl-carrier protein] + Malonyl-[acyl-carrier protein] => Acetoacetyl-[acp]. Acetyl-[acyl-carrier protein] + Malonyl-[acyl-carrier protein] <=> Acetoacetyl-[acp] + CO2 + Acyl-carrier protein (R04355, EC 2.3.1.179, 2.3.1.41). Catalysed by 3-oxoacyl-[acyl-carrier-protein] synthase I: fabB (WFL_12305); 3-oxoacyl-[acyl-carrier-protein] synthase II: fabF (WFL_05875).
2. Acetoacetyl-[acp] <=> (3R)-3-Hydroxybutanoyl-[acyl-carrier protein]. (3R)-3-Hydroxybutanoyl-[acyl-carrier protein] + NADP+ <=> Acetoacetyl-[acp] + NADPH + H+ (R04533, EC 1.1.1.100). Catalysed by 3-oxoacyl-[acyl-carrier protein] reductase: fabG (WFL_05865).
3. (3R)-3-Hydroxybutanoyl-[acyl-carrier protein] <=> But-2-enoyl-[acyl-carrier protein]. (3R)-3-Hydroxybutanoyl-[acyl-carrier protein] <=> But-2-enoyl-[acyl-carrier protein] + H2O (R04428, EC 4.2.1.59). Catalysed by 3-hydroxyacyl-[acyl-carrier protein] dehydratase / trans-2-decenoyl-[acyl-carrier protein] isomerase: fabA (WFL_05185); 3-hydroxyacyl-[acyl-carrier-protein] dehydratase: fabZ (WFL_00870).
4. But-2-enoyl-[acyl-carrier protein] <=> Butyryl-[acp]. Butyryl-[acp] + NAD+ <=> But-2-enoyl-[acyl-carrier protein] + NADH + H+ (R04429, EC 1.3.1.9). Catalysed by enoyl-[acyl-carrier protein] reductase I: fabI (WFL_06745). Alternatively: Butyryl-[acp] + NADP+ <=> But-2-enoyl-[acyl-carrier protein] + NADPH + H+ (R04430, EC 1.3.1.10). Catalysed by enoyl-[acyl-carrier protein] reductase I: fabI.
5. Butyryl-[acp] + Malonyl-[acyl-carrier protein] => 3-Oxohexanoyl-[acp]. Butyryl-[acp] + Malonyl-[acyl-carrier protein] <=> 3-Oxohexanoyl-[acp] + CO2 + Acyl-carrier protein (R04952, EC 2.3.1.179, 2.3.1.41). Catalysed by 3-oxoacyl-[acyl-carrier-protein] synthase I: fabB; 3-oxoacyl-[acyl-carrier-protein] synthase II: fabF.
6. 3-Oxohexanoyl-[acp] <=> (3R)-3-Hydroxyhexanoyl-[acyl-carrier protein]. (3R)-3-Hydroxyhexanoyl-[acyl-carrier protein] + NADP+ <=> 3-Oxohexanoyl-[acp] + NADPH + H+ (R04953, EC 1.1.1.100). Catalysed by 3-oxoacyl-[acyl-carrier protein] reductase: fabG.
7. (3R)-3-Hydroxyhexanoyl-[acyl-carrier protein] <=> trans-Hex-2-enoyl-[acp]. (3R)-3-Hydroxyhexanoyl-[acyl-carrier protein] <=> trans-Hex-2-enoyl-[acp] + H2O (R04954, EC 4.2.1.59). Catalysed by 3-hydroxyacyl-[acyl-carrier protein] dehydratase / trans-2-decenoyl-[acyl-carrier protein] isomerase: fabA; 3-hydroxyacyl-[acyl-carrier-protein] dehydratase: fabZ.
8. trans-Hex-2-enoyl-[acp] <=> Hexanoyl-[acp]. Hexanoyl-[acp] + NAD+ <=> trans-Hex-2-enoyl-[acp] + NADH + H+ (R04955, EC 1.3.1.9). Catalysed by enoyl-[acyl-carrier protein] reductase I: fabI. Alternatively: Hexanoyl-[acp] + NADP+ <=> trans-Hex-2-enoyl-[acp] + NADPH + H+ (R04956, EC 1.3.1.10). Catalysed by enoyl-[acyl-carrier protein] reductase I: fabI.
9. Hexanoyl-[acp] + Malonyl-[acyl-carrier protein] => 3-Oxooctanoyl-[acp]. Hexanoyl-[acp] + Malonyl-[acyl-carrier protein] <=> 3-Oxooctanoyl-[acp] + CO2 + Acyl-carrier protein (R04957, EC 2.3.1.179, 2.3.1.41). Catalysed by 3-oxoacyl-[acyl-carrier-protein] synthase I: fabB; 3-oxoacyl-[acyl-carrier-protein] synthase II: fabF.
10. 3-Oxooctanoyl-[acp] <=> (3R)-3-Hydroxyoctanoyl-[acyl-carrier protein]. (3R)-3-Hydroxyoctanoyl-[acyl-carrier protein] + NADP+ <=> 3-Oxooctanoyl-[acp] + NADPH + H+ (R04536, EC 1.1.1.100). Catalysed by 3-oxoacyl-[acyl-carrier protein] reductase: fabG.
11. (3R)-3-Hydroxyoctanoyl-[acyl-carrier protein] <=> trans-Oct-2-enoyl-[acp]. (3R)-3-Hydroxyoctanoyl-[acyl-carrier protein] <=> trans-Oct-2-enoyl-[acp] + H2O (R04537, EC 4.2.1.59). Catalysed by 3-hydroxyacyl-[acyl-carrier protein] dehydratase / trans-2-decenoyl-[acyl-carrier protein] isomerase: fabA; 3-hydroxyacyl-[acyl-carrier-protein] dehydratase: fabZ.
12. trans-Oct-2-enoyl-[acp] <=> Octanoyl-[acp]. Octanoyl-[acp] + NAD+ <=> trans-Oct-2-enoyl-[acp] + NADH + H+ (R04958, EC 1.3.1.9). Catalysed by enoyl-[acyl-carrier protein] reductase I: fabI. Alternatively: Octanoyl-[acp] + NADP+ <=> trans-Oct-2-enoyl-[acp] + NADPH + H+ (R04959, EC 1.3.1.10). Catalysed by enoyl-[acyl-carrier protein] reductase I: fabI.
13. Octanoyl-[acp] + Malonyl-[acyl-carrier protein] => 3-Oxodecanoyl-[acp]. Octanoyl-[acp] + Malonyl-[acyl-carrier protein] <=> 3-Oxodecanoyl-[acp] + CO2 + Acyl-carrier protein (R04960, EC 2.3.1.179, 2.3.1.41). Catalysed by 3-oxoacyl-[acyl-carrier-protein] synthase I: fabB; 3-oxoacyl-[acyl-carrier-protein] synthase II: fabF.
14. 3-Oxodecanoyl-[acp] <=> (3R)-3-Hydroxydecanoyl-[acyl-carrier protein]. (3R)-3-Hydroxydecanoyl-[acyl-carrier protein] + NADP+ <=> 3-Oxodecanoyl-[acp] + NADPH (R04534, EC 1.1.1.100). Catalysed by 3-oxoacyl-[acyl-carrier protein] reductase: fabG.
15. (3R)-3-Hydroxydecanoyl-[acyl-carrier protein] <=> trans-Dec-2-enoyl-[acp]. (3R)-3-Hydroxydecanoyl-[acyl-carrier protein] <=> trans-Dec-2-enoyl-[acp] + H2O (R04535, EC 4.2.1.59). Catalysed by 3-hydroxyacyl-[acyl-carrier protein] dehydratase / trans-2-decenoyl-[acyl-carrier protein] isomerase: fabA; 3-hydroxyacyl-[acyl-carrier-protein] dehydratase: fabZ.
16. trans-Dec-2-enoyl-[acp] <=> Decanoyl-[acp]. Decanoyl-[acp] + NAD+ <=> trans-Dec-2-enoyl-[acp] + NADH + H+ (R04961, EC 1.3.1.9). Catalysed by enoyl-[acyl-carrier protein] reductase I: fabI. Alternatively: Decanoyl-[acp] + NADP+ <=> trans-Dec-2-enoyl-[acp] + NADPH + H+ (R04962, EC 1.3.1.10). Catalysed by enoyl-[acyl-carrier protein] reductase I: fabI.
17. Decanoyl-[acp] + Malonyl-[acyl-carrier protein] => 3-Oxododecanoyl-[acp]. Decanoyl-[acp] + Malonyl-[acyl-carrier protein] <=> 3-Oxododecanoyl-[acp] + CO2 + Acyl-carrier protein (R04963, EC 2.3.1.179, 2.3.1.41). Catalysed by 3-oxoacyl-[acyl-carrier-protein] synthase I: fabB; 3-oxoacyl-[acyl-carrier-protein] synthase II: fabF.
18. 3-Oxododecanoyl-[acp] <=> (3R)-3-Hydroxydodecanoyl-[acyl-carrier protein]. (3R)-3-Hydroxydodecanoyl-[acyl-carrier protein] + NADP+ <=> 3-Oxododecanoyl-[acp] + NADPH + H+ (R04964, EC 1.1.1.100). Catalysed by 3-oxoacyl-[acyl-carrier protein] reductase: fabG.
19. (3R)-3-Hydroxydodecanoyl-[acyl-carrier protein] <=> trans-Dodec-2-enoyl-[acp]. (3R)-3-Hydroxydodecanoyl-[acyl-carrier protein] <=> trans-Dodec-2-enoyl-[acp] + H2O (R04965, EC 4.2.1.59). Catalysed by 3-hydroxyacyl-[acyl-carrier protein] dehydratase / trans-2-decenoyl-[acyl-carrier protein] isomerase: fabA; 3-hydroxyacyl-[acyl-carrier-protein] dehydratase: fabZ.
20. trans-Dodec-2-enoyl-[acp] <=> Dodecanoyl-[acyl-carrier protein]. Dodecanoyl-[acyl-carrier protein] + NAD+ <=> trans-Dodec-2-enoyl-[acp] + NADH + H+ (R04724, EC 1.3.1.9). Catalysed by enoyl-[acyl-carrier protein] reductase I: fabI. Alternatively: Dodecanoyl-[acyl-carrier protein] + NADP+ <=> trans-Dodec-2-enoyl-[acp] + NADPH + H+ (R04725, EC 1.3.1.10). Catalysed by enoyl-[acyl-carrier protein] reductase I: fabI.
21. Dodecanoyl-[acyl-carrier protein] + Malonyl-[acyl-carrier protein] => 3-Oxotetradecanoyl-[acp]. Dodecanoyl-[acyl-carrier protein] + Malonyl-[acyl-carrier protein] <=> 3-Oxotetradecanoyl-[acp] + CO2 + Acyl-carrier protein (R04726, EC 2.3.1.179, 2.3.1.41). Catalysed by 3-oxoacyl-[acyl-carrier-protein] synthase I: fabB; 3-oxoacyl-[acyl-carrier-protein] synthase II: fabF.
22. 3-Oxotetradecanoyl-[acp] <=> (3R)-3-Hydroxytetradecanoyl-[acyl-carrier protein]. (3R)-3-Hydroxytetradecanoyl-[acyl-carrier protein] + NADP+ <=> 3-Oxotetradecanoyl-[acp] + NADPH + H+ (R04566, EC 1.1.1.100). Catalysed by 3-oxoacyl-[acyl-carrier protein] reductase: fabG.
23. (3R)-3-Hydroxytetradecanoyl-[acyl-carrier protein] <=> trans-Tetradec-2-enoyl-[acp]. (3R)-3-Hydroxytetradecanoyl-[acyl-carrier protein] <=> trans-Tetradec-2-enoyl-[acp] + H2O (R04568, EC 4.2.1.59). Catalysed by 3-hydroxyacyl-[acyl-carrier protein] dehydratase / trans-2-decenoyl-[acyl-carrier protein] isomerase: fabA; 3-hydroxyacyl-[acyl-carrier-protein] dehydratase: fabZ.
24. trans-Tetradec-2-enoyl-[acp] <=> Tetradecanoyl-[acp]. Tetradecanoyl-[acp] + NAD+ <=> trans-Tetradec-2-enoyl-[acp] + NADH + H+ (R04966, EC 1.3.1.9). Catalysed by enoyl-[acyl-carrier protein] reductase I: fabI. Alternatively: Tetradecanoyl-[acp] + NADP+ <=> trans-Tetradec-2-enoyl-[acp] + NADPH + H+ (R04967, EC 1.3.1.10). Catalysed by enoyl-[acyl-carrier protein] reductase I: fabI.
25. Tetradecanoyl-[acp] + Malonyl-[acyl-carrier protein] => 3-Oxohexadecanoyl-[acp]. Tetradecanoyl-[acp] + Malonyl-[acyl-carrier protein] <=> 3-Oxohexadecanoyl-[acp] + CO2 + Acyl-carrier protein (R04968, EC 2.3.1.179, 2.3.1.41). Catalysed by 3-oxoacyl-[acyl-carrier-protein] synthase I: fabB; 3-oxoacyl-[acyl-carrier-protein] synthase II: fabF.
26. 3-Oxohexadecanoyl-[acp] <=> (3R)-3-Hydroxypalmitoyl-[acyl-carrier protein]. (3R)-3-Hydroxypalmitoyl-[acyl-carrier protein] + NADP+ <=> 3-Oxohexadecanoyl-[acp] + NADPH + H+ (R04543, EC 1.1.1.100). Catalysed by 3-oxoacyl-[acyl-carrier protein] reductase: fabG.
27. (3R)-3-Hydroxypalmitoyl-[acyl-carrier protein] <=> trans-Hexadec-2-enoyl-[acp]. (3R)-3-Hydroxypalmitoyl-[acyl-carrier protein] <=> trans-Hexadec-2-enoyl-[acp] + H2O (R04544, EC 4.2.1.59). Catalysed by 3-hydroxyacyl-[acyl-carrier protein] dehydratase / trans-2-decenoyl-[acyl-carrier protein] isomerase: fabA; 3-hydroxyacyl-[acyl-carrier-protein] dehydratase: fabZ.
28. trans-Hexadec-2-enoyl-[acp] <=> Hexadecanoyl-[acp]. Hexadecanoyl-[acp] + NAD+ <=> trans-Hexadec-2-enoyl-[acp] + NADH + H+ (R04969, EC 1.3.1.9). Catalysed by enoyl-[acyl-carrier protein] reductase I: fabI. Alternatively: Hexadecanoyl-[acp] + NADP+ <=> trans-Hexadec-2-enoyl-[acp] + NADPH + H+ (R04970, EC 1.3.1.10). Catalysed by enoyl-[acyl-carrier protein] reductase I: fabI.

Fatty acid biosynthesis, initiation (module M00082, complete in this genome)
1. Acetyl-CoA <=> Malonyl-CoA. ATP + Acetyl-CoA + HCO3- <=> ADP + Orthophosphate + Malonyl-CoA (R00742, EC 6.4.1.2). Catalysed by acetyl-CoA carboxylase, biotin carboxylase subunit: accC (WFL_17235); acetyl-CoA carboxylase carboxyl transferase subunit alpha: accA (WFL_00895); acetyl-CoA carboxylase carboxyl transferase subunit beta: accD (WFL_12265); acetyl-CoA carboxylase biotin carboxyl carrier protein: accB (WFL_17230).
2. Malonyl-CoA => Malonyl-[acyl-carrier protein]. Malonyl-CoA + Acyl-carrier protein <=> CoA + Malonyl-[acyl-carrier protein] (R01626, EC 2.3.1.39). Catalysed by [acyl-carrier-protein] S-malonyltransferase: WFL_05555, fabD (WFL_05860).
3. From the substrate of step 1: Acetyl-CoA => Acetyl-[acyl-carrier protein]. Reaction R01624. No gene is listed for this step.
4. Acetyl-[acyl-carrier protein] + Malonyl-[acyl-carrier protein] => Acetoacetyl-[acp]. Reaction R04355 (fabB, fabF), as in step 1 of module M00083.
Alternative to steps 3-4: Acetyl-CoA + Malonyl-[acyl-carrier protein] => Acetoacetyl-[acp]. Acetyl-CoA + Malonyl-[acyl-carrier protein] <=> Acetoacetyl-[acp] + CoA + CO2 (R10707, EC 2.3.1.180). Catalysed by 3-oxoacyl-[acyl-carrier-protein] synthase III: fabH (WFL_05855).

Further reactions
Hexadecanoic acid => Palmitoyl-CoA. ATP + Hexadecanoic acid + CoA <=> AMP + Palmitoyl-CoA + Diphosphate (R01280, EC 6.2.1.3). Catalysed by long-chain-fatty-acid---CoA ligase: fadD (WFL_09700).
Acyl-[acyl-carrier protein] + Malonyl-[acyl-carrier protein] => 3-Oxoacyl-[acyl-carrier protein]. Acyl-[acyl-carrier protein] + Malonyl-[acyl-carrier protein] <=> 3-Oxoacyl-[acyl-carrier protein] + CO2 + Acyl-carrier protein (R02768, EC 2.3.1.179, 2.3.1.41). Catalysed by 3-oxoacyl-[acyl-carrier-protein] synthase I: fabB; 3-oxoacyl-[acyl-carrier-protein] synthase II: fabF.
3-Oxoacyl-[acyl-carrier protein] <=> (3R)-3-Hydroxyacyl-[acyl-carrier protein]. (3R)-3-Hydroxyacyl-[acyl-carrier protein] + NADP+ <=> 3-Oxoacyl-[acyl-carrier protein] + NADPH + H+ (R02767, EC 1.1.1.100). Catalysed by 3-oxoacyl-[acyl-carrier protein] reductase: fabG.
(3R)-3-Hydroxyacyl-[acyl-carrier protein] <=> trans-2,3-Dehydroacyl-[acyl-carrier protein]. (3R)-3-Hydroxyacyl-[acyl-carrier protein] <=> trans-2,3-Dehydroacyl-[acyl-carrier protein] + H2O (R10208, EC 4.2.1.59). Catalysed by 3-hydroxyacyl-[acyl-carrier protein] dehydratase / trans-2-decenoyl-[acyl-carrier protein] isomerase: fabA; 3-hydroxyacyl-[acyl-carrier-protein] dehydratase: fabZ.
trans-2,3-Dehydroacyl-[acyl-carrier protein] <=> Acyl-[acyl-carrier protein]. Acyl-[acyl-carrier protein] + NAD+ <=> trans-2,3-Dehydroacyl-[acyl-carrier protein] + NADH + H+ (R01403, EC 1.3.1.9). Catalysed by enoyl-[acyl-carrier protein] reductase I: fabI.
trans-2,3-Dehydroacyl-[acyl-carrier protein] <=> Acyl-[acyl-carrier protein]. Acyl-[acyl-carrier protein] + NADP+ <=> trans-2,3-Dehydroacyl-[acyl-carrier protein] + NADPH + H+ (R01404, EC 1.3.1.10). Catalysed by enoyl-[acyl-carrier protein] reductase I: fabI.
Hexadecanoyl-[acp] + Malonyl-[acyl-carrier protein] => 3-Oxostearoyl-[acp]. Hexadecanoyl-[acp] + Malonyl-[acyl-carrier protein] <=> 3-Oxostearoyl-[acp] + Acyl-carrier protein + CO2 (R07762, EC 2.3.1.179, 2.3.1.41). Catalysed by 3-oxoacyl-[acyl-carrier-protein] synthase I: fabB; 3-oxoacyl-[acyl-carrier-protein] synthase II: fabF.
3-Oxostearoyl-[acp] <=> (3R)-3-Hydroxyoctadecanoyl-[acyl-carrier protein]. 3-Oxostearoyl-[acp] + NADPH + H+ <=> (3R)-3-Hydroxyoctadecanoyl-[acyl-carrier protein] + NADP+ (R07763, EC 1.1.1.100). Catalysed by 3-oxoacyl-[acyl-carrier protein] reductase: fabG.
(3R)-3-Hydroxyoctadecanoyl-[acyl-carrier protein] <=> (2E)-Octadecenoyl-[acp]. (3R)-3-Hydroxyoctadecanoyl-[acyl-carrier protein] <=> (2E)-Octadecenoyl-[acp] + H2O (R07764, EC 2.3.1.-, 4.2.1.-). Catalysed by 3-hydroxyacyl-[acyl-carrier-protein] dehydratase: fabZ.
(2E)-Octadecenoyl-[acp] <=> Octadecanoyl-[acyl-carrier protein]. (2E)-Octadecenoyl-[acp] + NADH + H+ <=> Octadecanoyl-[acyl-carrier protein] + NAD+ (R07765, EC 1.3.1.9). Catalysed by enoyl-[acyl-carrier protein] reductase I: fabI.
trans-Dec-2-enoyl-[acp] <=> cis-Dec-3-enoyl-[acp] (R07639, EC 5.3.3.14). Catalysed by 3-hydroxyacyl-[acyl-carrier protein] dehydratase / trans-2-decenoyl-[acyl-carrier protein] isomerase: fabA.
Long-chain fatty acid => Long-chain acyl-CoA. ATP + Long-chain fatty acid + CoA <=> AMP + Diphosphate + Long-chain acyl-CoA (R00390, EC 6.2.1.3). Catalysed by long-chain-fatty-acid---CoA ligase: fadD.

Modules complete in this genome
beta-Oxidation, acyl-CoA synthesis (M00086)
Fatty acid biosynthesis, initiation (M00082)
Fatty acid biosynthesis, elongation (M00083)
